Clostridium_beijerinckii_ATCC_35702_SA-1_SEED_model (marcelo-nd/bacarena_DF): Exchange and demand reactions
Organism: Clostridium beijerinckii ATCC 35702
110 reactions.

Boundary reactions, extracellular_0, both ways: H+; Nitrite; Galactose; L-methionine R-oxide; Pb; Xylose; Glycine; L-alanylglycine; ala-L-Thr-L; PPi; ala-L-glu-L; Salicin; Cd2+; GLUM; D-Fructose; H2O; L-Glutamate; Na+; Cu2+; L-Leucine; D-Mannitol; Cys-Gly; (R)-3-Hydroxybutanoate; NH3; hexanesulfonate; Fe2+; Maltose; Glycerol; Gly-Met; Phosphate; L-Methionine; Zn2+; ala-L-asp-L; Sucrose; L-Isoleucine; ethanesulfonate; Dulcose; Taurine; 2-keto-3-deoxygluconate; Gly-Phe; D-Serine; L-Serine; Ferrichrome; D-Methionine; L-Aspartate; N-Acetyl-D-glucosamine; Gly-Cys; Ursin; Gly-Gln; Riboflavin; L-Arabinose; Amylotriose; Sorbitol; D-Alanine; D-Galactonate; Mg; Molybdate; D-Mannose; Thyminose; L-Lactate; Isethionate; butanesulfonate; L-Lysine; L-Tryptophan; Gly-Tyr; Sulfate; fe3; Mn2+; Co2+; L-Methionine S-oxide; Hg2+; Ala-Leu; L-Cysteate; gly-asp-L; D-Glucose; MOPS; TRHL; D-Ribose; HYXN; Sulfoacetate; gly-pro-L; H2S2O3; Maltohexaose; Gly-Leu; BIOT; O2; gly-glu-L; L-Valine; methanesulfonate; Ala-Gln; Uracil; L-Glutamine; met-L-ala-L; gly-asn-L; K+; Ala-His; CELB; L-Inositol; CO2; Folate; Heme; ocdca; Menaquinone 7; Thiamin; Ca2+; Spermidine; Cl-.
Boundary reactions, cytosol_0, both ways: 4-5-dihydroxy-2-3-pentanedione; glycogen(n-1); Biomass.